One subsystem of AGORA2 Klebsiella pneumoniae subsp pneumoniae KPNIH1, a genome-scale metabolic model of Klebsiella pneumoniae subsp pneumoniae KPNIH1, version 2.01: 19 reactions and 18 genes.
Reactions are grouped by the subsystem they have in other AGORA2 strains.

reaction | equation | compartment | EC | gene rule | PMID
1-deoxy-D-xylulose 5-phosphate synthase | Glyceraldehyde 3-phosphate + H+ + Pyruvate → CO2 + 1-deoxy-D-xylulose 5-phosphate | cytoplasm | 4.1.3.37 | 1087440.3.1664.peg | -
1-deoxy-D-xylulose reductoisomerase, reversible | 1-deoxy-D-xylulose 5-phosphate + H+ + NADPH ⇌ 2-C-methyl-D-erythritol 4-phosphate + NADP+ | cytoplasm | 1.1.1.267 | KPNIH1_RS04825 or WP_002889310.1 | -
2-C-methyl-D-erythritol 4-phosphate cytidylyltransferase | 2-C-methyl-D-erythritol 4-phosphate + CTP + H+ → 4-(cytidine 5-diphospho)-2-C-methyl-D-erythritol + Diphosphate | cytoplasm | 2.7.7.60 | WP_004151063.1 or KPNIH1_RS21525 | -
4-(cytidine 5-diphospho)-2-C-methyl-D-erythritol kinase | 4-(cytidine 5-diphospho)-2-C-methyl-D-erythritol + ATP → 2-phospho-4-(cytidine 5-diphospho)-2-C-methyl-D-erythritol + ADP + H+ | cytoplasm | 2.7.1.148 | KPNIH1_RS16450 | -
2-C-methyl-D-erythritol 2,4-cyclodiphosphate synthase | 2-phospho-4-(cytidine 5-diphospho)-2-C-methyl-D-erythritol → 2-C-methyl-D-erythritol 2,4-cyclodiphosphate + CMP | cytoplasm | 4.6.1.12 | WP_002915113.1 or KPNIH1_RS21520 | -
2C-methyl-D-erythritol 2,4 cyclodiphosphate dehydratase | 2-C-methyl-D-erythritol 2,4-cyclodiphosphate + NADH → 1-hydroxy-2-methyl-2-(E)-butenyl 4-diphosphate + H2O + NAD+ | cytoplasm | 1.17.7.1 | KPNIH1_RS20035 | -
1-hydroxy-2-methyl-2-(E)-butenyl 4-diphosphate reductase (dmpp) | 1-hydroxy-2-methyl-2-(E)-butenyl 4-diphosphate + H+ + NADH → Dimethylallyl diphosphate + H2O + NAD+ | cytoplasm | 1.17.1.2 | WP_002887979.1 or KPNIH1_RS03925 | -
Dimethylallyl-diphosphate:aspulvinone-E dimethylallyltransferase | Aspulvinone E + 2 Dimethylallyl diphosphate ⇌ Aspulvinone H + 2 Diphosphate | cytoplasm | - | KPNIH1_RS01460 | -
4-hydroxy-3-methylbut-2-enyl diphosphate reductase (NADP), reversible | 1-hydroxy-2-methyl-2-(E)-butenyl 4-diphosphate + H+ + NADPH ⇌ Dimethylallyl diphosphate + H2O + NADP+ | cytoplasm | 1.17.1.2 | KPNIH1_RS03925 or WP_002887979.1 | -
dimethylallyl-diphosphate:leachianone-G 2-dimethylallyltransferase | Dimethylallyl diphosphate + Leachianone G ⇌ Diphosphate + Sophoraflavanone G | cytoplasm | - | KPNIH1_RS02270 | -
dimethylallyl-diphosphate:naringenin 8-dimethylallyltransferase | Dimethylallyl diphosphate + Naringenin ⇌ Flavaprenin + Diphosphate | cytoplasm | - | WP_002882914.1 or KPNIH1_RS00405 | -
1-hydroxy-2-methyl-2-(E)-butenyl 4-diphosphate reductase (ipdp) | 1-hydroxy-2-methyl-2-(E)-butenyl 4-diphosphate + H+ + NADH → H2O + Isopentenyl diphosphate + NAD+ | cytoplasm | 1.17.1.2 | WP_002887979.1 or KPNIH1_RS03925 | -
geranylgeranyltranstransferase | 2-trans,6-trans,10-trans-geranylgeranyl diphosphate(3-) + Isopentenyl diphosphate → all-trans-Pentaprenyl diphosphate + Diphosphate | cytoplasm | 2.5.1.81 | WP_002918380.1 or KPNIH1_RS24345 | -
trans-pentaprenyltranstransferase | Isopentenyl diphosphate + all-trans-Pentaprenyl diphosphate → all-trans-Hexaprenyl diphosphate + Diphosphate | cytoplasm | 2.5.1.90 | KPNIH1_RS24345 or WP_002918380.1 | -
trans-hexaprenyltranstransferase | all-trans-Hexaprenyl diphosphate + Isopentenyl diphosphate → all-trans-Heptaprenyl diphosphate + Diphosphate | cytoplasm | 2.5.1.30 | KPNIH1_RS24345 or WP_002918380.1 | -
all-trans-Heptaprenyltransferase | all-trans-Heptaprenyl diphosphate + Isopentenyl diphosphate → all-trans-Octaprenyl diphosphate + Diphosphate | cytoplasm | 2.5.1.90 | KPNIH1_RS24345 or WP_002918380.1 | -
isopentenyl-diphosphateNAD(P)+ oxidoreductase | 1-hydroxy-2-methyl-2-(E)-butenyl 4-diphosphate + H+ + NADPH → H2O + Isopentenyl diphosphate + NADP+ | cytoplasm | 1.17.1.2 | KPNIH1_RS03925 or WP_002887979.1 | -
S-prenyl-L-cysteine:oxygen oxidoreductase | H2O + O2 + Prenyl-L-cysteine → L-cysteine + Hydrogen peroxide + Prenal | cytoplasm | - | WP_002886721.1 | -
solanesyl-diphosphate:4-hydroxybenzoate nonaprenyltransferase | 4-hydroxybenzoate + all-trans-Nonaprenyl diphosphate; solanesyl diphosphate ⇌ Nonaprenyl-4-hydroxybenzoate + Diphosphate | cytoplasm | - | KPNIH1_RS01460 | -

Subsystem: Terpenoid backbone biosynthesis